Transport, solvent extrusion in an organism or community that the file does not name
Subsystem of SRR9205995.asm1 (Gibbons-Lab/2021_microbiome_course_data), a genome-scale metabolic model of an organism or community that the file does not name. It holds 15 reactions and 8 genes.
The model file names no subsystems; reactions are grouped by the subsystem or pathway that their identifiers have in BiGG, VMH, KEGG or MetaCyc, so a group may be only a fragment of its pathway.

- Ampicillin [cytosol] + H+ [periplasm] -> Ampicillin [extracellular space] + H+ [cytosol]. Ampicilin  transport out via proton antiport TtgABC system  cytoplasmexternal, encoded by (k141_44_176 and k141_44_177) or (k141_8_92 and k141_8_93).
- Ampicillin [periplasm] + H+ [periplasm] -> Ampicillin [extracellular space] + H+ [cytosol]. Ampicilin  transport out via proton antiport TtgABC system  periplasmexternal, encoded by (k141_44_176 and k141_44_177) or (k141_8_92 and k141_8_93).
- Chloramphenicol [cytosol] + H+ [periplasm] -> Chloramphenicol [extracellular space] + H+ [cytosol]. Chloramphenicol extrusion, encoded by (k141_44_176 and k141_44_177) or (k141_8_92 and k141_8_93).
- ATP [cytosol] + Chloramphenicol [cytosol] + H2O [cytosol] -> ADP [cytosol] + Chloramphenicol [extracellular space] + H+ [cytosol] + Phosphate [cytosol]. Chloramphenicol extrusion via ABC system, encoded by k141_28_34.
- Formaldehyde [cytosol] + H+ [periplasm] -> Formaldehyde [extracellular space] + H+ [cytosol]. Formaldehyde extrusion pump, encoded by k141_31_42 and k141_50_252 and k141_50_254.
- H+ [periplasm] + Indole [cytosol] -> H+ [cytosol] + Indole [extracellular space]. Indole transport out via proton antiport  cytosolexternal, encoded by (k141_44_176 and k141_44_177) or (k141_8_92 and k141_8_93).
- H+ [periplasm] + Indole [periplasm] -> H+ [cytosol] + Indole [extracellular space]. Indole transport out via proton antiport  periplasmexternal, encoded by (k141_44_176 and k141_44_177) or (k141_8_92 and k141_8_93).
- H+ [periplasm] + M-Xylene [cytosol] -> H+ [cytosol] + M-Xylene [extracellular space]. M xylene  transport out via proton antiport  cytosolexternal, encoded by (k141_44_176 and k141_44_177) or (k141_8_92 and k141_8_93).
- H+ [periplasm] + M-Xylene [periplasm] -> H+ [cytosol] + M-Xylene [extracellular space]. M xylene transport out via proton antiport  periplasmexternal, encoded by (k141_44_176 and k141_44_177) or (k141_8_92 and k141_8_93).
- ATP [cytosol] + H2O [cytosol] + Phenylethyl alcohol [cytosol] -> ADP [cytosol] + H+ [cytosol] + Phenylethyl alcohol [extracellular space] + Phosphate [cytosol]. Phenylethanol extrusiont via ABC system, encoded by k141_28_34.
- H+ [periplasm] + P-methyltoluene [cytosol] -> H+ [cytosol] + P-methyltoluene [extracellular space]. P xylene  transport out via proton antiport  cytosolexternal, encoded by (k141_44_176 and k141_44_177) or (k141_8_92 and k141_8_93).
- H+ [periplasm] + P-methyltoluene [periplasm] -> H+ [cytosol] + P-methyltoluene [extracellular space]. P xylene transport out via proton antiport  periplasmexternal, encoded by (k141_44_176 and k141_44_177) or (k141_8_92 and k141_8_93).
- H+ [periplasm] + Toluene [cytosol] -> H+ [cytosol] + Toluene [extracellular space]. Toluene  transport out via proton antiport  cytosolexternal, encoded by (k141_44_176 and k141_44_177) or (k141_8_92 and k141_8_93).
- H+ [periplasm] + Toluene [periplasm] -> H+ [cytosol] + Toluene [extracellular space]. Toluene transport out via proton antiport  periplasmexternal, encoded by (k141_44_176 and k141_44_177) or (k141_8_92 and k141_8_93).
- H+ [periplasm] + Tetracycline [cytosol] -> H+ [cytosol] + Tetracycline [extracellular space]. Tetracycline transport via TtgABC  system, encoded by (k141_44_176 and k141_44_177) or (k141_8_92 and k141_8_93).